Valine, leucine and isoleucine degradation in Xylella fastidiosa (strain GB514)
Subsystem of Path2Models BMID000000142089, a genome-scale metabolic model of Xylella fastidiosa (strain GB514). It holds 7 reactions and 6 genes.
The model assigns no subsystems; reactions are grouped by the KEGG pathway of their KEGG reaction, so a group may be only a fragment of its pathway. Arrows are two-way because the pipeline did not curate directions.

1. L-Isoleucine:oxygen oxidoreductase (deaminating), EC 1.4.3.2
   H2O + L-isoleucine zwitterion + dioxygen <-> NH4(+) + hydrogen peroxide + (S)-3-methyl-2-oxovalerate  (intracellular)
   Genes: XFLM_09695

2. L-Isoleucine:2-oxoglutarate aminotransferase, EC 2.6.1.42, 2.6.1.67
   2-oxoglutarate + L-isoleucine zwitterion <-> (S)-3-methyl-2-oxovalerate + L-glutamate  (intracellular)
   Genes: XFLM_09695

3. L-Valine:2-oxoglutarate aminotransferase, EC 2.6.1.42, 2.6.1.6
   3-methyl-2-oxobutanoate + L-glutamate <-> L-valine zwitterion + 2-oxoglutarate  (intracellular)
   Genes: XFLM_09695 or XFLM_01220

4. L-Leucine:2-oxoglutarate aminotransferase, EC 2.6.1.42, 2.6.1.6, 2.6.1.67
   4-methyl-2-oxopentanoate + L-glutamate <-> L-leucine zwitterion + 2-oxoglutarate  (intracellular)
   Genes: XFLM_09695

5. L-leucine:NAD+ oxidoreductase (deaminating), EC 1.4.1.9
   H(+) + NADH(2-) + NH4(+) + 4-methyl-2-oxopentanoate <-> L-leucine zwitterion + H2O + NAD(+)  (intracellular)
   Genes: XFLM_09695

6. L-Valine:NAD+ oxidoreductase(deaminating), EC 1.4.1.23, 1.4.1.9
   H(+) + NADH(2-) + NH4(+) + 3-methyl-2-oxobutanoate <-> L-valine zwitterion + H2O + NAD(+)  (intracellular)
   Genes: XFLM_01220 or XFLM_09695

7. enzyme N6-(dihydrolipoyl)lysine:NAD+ oxidoreductase, EC 1.8.1.4
   H(+) + NADH(2-) + Enzyme N6-(lipoyl)lysine <-> dihydrolipoylprotein + NAD(+)  (intracellular)
   Genes: XFLM_09415 or XFLM_09420 or XFLM_01725 or XFLM_03465

Genes: XFLM_09695, XFLM_01220, XFLM_09415, XFLM_09420, XFLM_01725, XFLM_03465